Folate metabolism in Salmonella enterica subsp enterica serovar Heidelberg str CFSAN00326
Subsystem of AGORA2 Salmonella enterica subsp enterica serovar Heidelberg str CFSAN00326, a genome-scale metabolic model of Salmonella enterica subsp enterica serovar Heidelberg str CFSAN00326, version 2.01. It holds 23 reactions and 17 genes.

1. 4-amino-4-deoxychorismate synthase, EC 2.6.1.85
   chorismate + L-glutamine -> 4-amino-4-deoxychorismate + L-glutamate  (cytosol)
   Genes: 1182168.3.1246_21.peg or 1182168.3.1931_22.peg

2. 4-aminobenzoate synthase, EC 4.1.3.38
   4-amino-4-deoxychorismate -> 4-Aminobenzoate + H+ + Pyruvate  (cytosol)
   Genes: 1182168.3.980.peg

3. dihydropteroate synthase, EC 2.5.1.15
   2-Amino-4-hydroxy-6-hydroxymethyl-7,8-dihydropteridine + 4-Aminobenzoate -> Dihydropteroate + H2O  (cytosol)
   Genes: CFSAN00326_RS32015

4. dihydrofolate synthase, EC 6.3.2.12
   ATP + Dihydropteroate + L-glutamate -> ADP + 7,8-Dihydrofolate + H+ + phosphate  (cytosol)
   Genes: 1182168.3.284_11_19.peg

5. dihydrofolate reductase, EC 1.5.1.3
   7,8-Dihydrofolate + NADP+ <-> Folate + NADPH  (cytosol)
   Genes: CFSAN00326_RS39780

6. Dihydrofolate Reductase, EC 1.5.1.3
   7,8-Dihydrofolate + H+ + NADPH <-> NADP+ + 5,6,7,8-Tetrahydrofolate  (cytosol)
   Genes: 1182168.3.3349_12.peg

7. TetrahydrofolateL-glutamate gamma-ligase (ADP-forming), EC 6.3.2.17
   ATP + L-glutamate + 5,6,7,8-Tetrahydrofolate -> ADP + H+ + phosphate + Tetrahydrofolyl-[Glu](2)  (cytosol)
   Genes: 1182168.3.284_11_19.peg

8. dihydropteroate synthase, EC 2.5.1.15
   2-Amino-4-hydroxy-6-hydroxymethyl-7,8-dihydropteridine diphosphate + 4-Aminobenzoate -> Dihydropteroate + Diphosphate  (cytosol)
   Genes: 1182168.3.1659.peg

9. Folylpolyglutamate Synthetase (10Fthf), EC 6.3.2.17
   10-Formyltetrahydrofolate + ATP + 4 L-glutamate -> 10-formyltetrahydrofolate-[Glu](5) + ADP + 3 H2O + H+ + phosphate  (cytosol)
   Genes: CFSAN00326_RS25625 and CFSAN00326_RS25625

10. Meso-diaminopimelate D-dehydrogenase, EC 1.4.1.16
   meso-2,6-Diaminoheptanedioate + H2O + NADP+ <-> H+ + L-2-Amino-6-oxopimelate + NADPH + Ammonium  (cytosol)
   Genes: 1182168.3.2617.peg

11. Dihydroneopterin triphosphate pyrophosphatase, EC 3.6.1.-
   7,8-dihydroneopterin 3-triphosphate(4-) + H2O -> Dihydroneopterin monophosphate + H+ + Diphosphate  (cytosol)

12. Dihydroneopterin monophosphate dephosphorylase, EC 3.6.1.-
   Dihydroneopterin monophosphate + H2O -> Dihydroneopterin + phosphate  (cytosol)

13. dihydroneopterin aldolase, EC 4.1.2.25
   Dihydroneopterin -> 2-Amino-4-hydroxy-6-hydroxymethyl-7,8-dihydropteridine + glycolaldehyde  (cytosol)
   Genes: 1182168.3.1892_7.peg

14. 2-amino-4-hydroxy-6-hydroxymethyldihydropteridine diphosphokinase, EC 2.7.6.3
   2-Amino-4-hydroxy-6-hydroxymethyl-7,8-dihydropteridine + ATP -> 2-Amino-4-hydroxy-6-hydroxymethyl-7,8-dihydropteridine diphosphate + AMP + H+  (cytosol)
   Genes: 1182168.3.626.peg

15. 5-Formethyltetrahydrofolate Cyclo-Ligase, EC 6.3.3.2
   5-formyltetrahydrofolate(2-) + ATP -> ADP + 5,10-Methenyltetrahydrofolate + phosphate  (cytosol)
   Genes: CFSAN00326_RS32375

16. Methenyltetrahydrofolate Cyclohydrolase, EC 3.5.4.9
   H2O + 5,10-Methenyltetrahydrofolate <-> 10-Formyltetrahydrofolate + H+  (cytosol)
   Genes: CFSAN00326_RS44780 and CFSAN00326_RS44780

17. formyltetrahydrofolate deformylase, EC 3.5.1.10
   10-Formyltetrahydrofolate + H2O -> Formate + H+ + 5,6,7,8-Tetrahydrofolate  (cytosol)
   Genes: CFSAN00326_RS24440

18. Methylenetetrahydrofolate Dehydrogenase (NADP), EC 1.5.1.5
   5,10-Methylenetetrahydrofolate + NADP+ <-> 5,10-Methenyltetrahydrofolate + NADPH  (cytosol)
   Genes: CFSAN00326_RS44780 and CFSAN00326_RS44780

19. methylenetetrahydrofolate reductase NADPH2, EC 1.5.1.20
   5-Methyltetrahydrofolate + NADP+ <-> 2 H+ + 5,10-Methylenetetrahydrofolate + NADPH  (cytosol)
   Genes: CFSAN00326_RS29150

20. GTP 7, 8-8, 9-Dihydrolase, EC 3.5.4.16
   GTP + H2O -> Formamidopyrimidine nucleoside triphosphate  (cytosol)
   Genes: CFSAN00326_RS35050

21. Formamidopyrimidine Nucleoside Triphosphate 7, 8-8, 9-Dihydrolase, EC 3.5.4.16
   Formamidopyrimidine nucleoside triphosphate + H2O -> 2,5-Diaminopyrimidine nucleoside triphosphate + Formate + H+  (cytosol)
   Genes: CFSAN00326_RS35050

22. GTP 7, 8-8, 9-Dihydrolase, EC 3.5.4.16
   2,5-Diaminopyrimidine nucleoside triphosphate -> 2,5-Diamino-6-(5-triphosphoryl-3,4-trihydroxy-2-oxopentyl)- amino-4-oxopyrimidine  (cytosol)
   Genes: CFSAN00326_RS35050

23. 2-Amino-4-Hydroxy-6- (Erythro-1, 2, 3-Trihydroxypropyl) Dihydropteridine Triphosphate 7, 8-8, 9-Dihydrolase, EC 3.5.4.16
   7,8-dihydroneopterin 3-triphosphate(4-) + H2O -> 2,5-Diamino-6-(5-triphosphoryl-3,4-trihydroxy-2-oxopentyl)- amino-4-oxopyrimidine  (cytosol)
   Genes: CFSAN00326_RS35050